L-Lactaldehyde Degradation (Aerobic) (SMP0360216)

Organism: Escherichia coli O26:H11 str. 11368
Category: Metabolite Pathway / Metabolic
Propagated by homology from SMP0002085

Summary
(S)-lactaldehyde is derived from degradation of L-fucose and rhamnose. (S)-lactaldehyde is converted to lactic acid by lactaldehyde dehydrogenase with NAD as cofactor. L-lactate dehydrogenase dehydrogenates lactic acid to pyruvic acid for the pathway of glycolysis and pyruvate dehydrogenase.

References
PMID 1917845, PMID 9097039, PMID 9278503, PMID 8407843, PMID 8041620